Lactobacillus fermentum strain UCO-979C (Tjmoutinho/Lactobacillus): Cysteine and methionine metabolism
Organism: Limosilactobacillus fermentum
15 reactions and 18 genes.
The model file names no subsystems; reactions are grouped by the subsystem or pathway that their identifiers have in BiGG, VMH, KEGG or MetaCyc, so a group may be only a fragment of its pathway.

- H2O + 5-Methylthioadenosine <=> Adenine + 5-Methylthio-D-ribose in the cytosol. Methylthioadenosine methylthioribohydrolase (EC 3.2.2.16, 3.2.2.9), encoded by 1613__SBML_DOT#SBML_DOT__peg_._349 and 1613__SBML_DOT#SBML_DOT__peg_._349.
- H2O + S-Adenosyl-homocysteine <=> Adenine + S-Ribosylhomocysteine in the cytosol. S-Adenosyl-L-homocysteine homocysteinylribohydrolase (EC 3.2.2.9), encoded by 1613__SBML_DOT#SBML_DOT__peg_._349 and 1613__SBML_DOT#SBML_DOT__peg_._349.
- Acetyl-CoA + L-Homoserine => CoA + O-Acetyl-L-homoserine in the cytosol. Acetyl-CoA:L-homoserine O-acetyltransferase (EC 2.3.1.31), encoded by 1613__SBML_DOT#SBML_DOT__peg_._612.
- H2S2O3 + O-Acetyl-L-homoserine + trdrd => Acetate + H+ + Sulfite + Homocysteine + trdox in the cytosol. O-acetyl-L-homoserine acetate-lyase (L-homocysteine forming), encoded by 1613__SBML_DOT#SBML_DOT__peg_._551 or 1613__SBML_DOT#SBML_DOT__peg_._552.
- L-Cysteine + O-Acetyl-L-homoserine <=> Acetate + H+ + Cystathionine in the cytosol. O-Acetyl-L-homoserine succinate-lyase (adding cysteine) (EC 2.5.1.48), encoded by 1613__SBML_DOT#SBML_DOT__peg_._551 or 1613__SBML_DOT#SBML_DOT__peg_._552.
- S-Adenosyl-L-methionine + Homocysteine <=> S-Adenosyl-homocysteine + L-Methionine + H+ in the cytosol. S-Adenosyl-L-methionine:L-homocysteine S-methyltransferase (EC 2.1.1.10), encoded by 1613__SBML_DOT#SBML_DOT__peg_._890.
- H2O + ATP + L-Methionine => Phosphate + PPi + S-Adenosyl-L-methionine + H+ in the cytosol. ATP:L-methionine S-adenosyltransferase (EC 2.5.1.6), encoded by 1613__SBML_DOT#SBML_DOT__peg_._12.
- L-Glutamate + 4-methylthio 2-oxobutyrate <=> 2-Oxoglutarate + L-Methionine in the cytosol. 2-keto-4-methylthiobutyrate transamination (EC 2.6.1.5, 2.6.1.57), encoded by 1613__SBML_DOT#SBML_DOT__peg_._1102.
- L-Methionine + Tetrahydrofolate => Homocysteine + 5-Methyltetrahydrofolate in the cytosol. 5-Methyltetrahydrofolate:L-homocysteine S-methyltransferase (EC 2.1.1.13), no gene assigned.
- H2S + O-Acetyl-L-homoserine => Acetate + Homocysteine in the cytosol. O-acetyl-L-homoserine:hydrogen sulfide S-(3-amino-3-carboxypropyl)transferase (EC 2.5.1.49, 4.2.99.10), encoded by 1613__SBML_DOT#SBML_DOT__peg_._551 or 1613__SBML_DOT#SBML_DOT__peg_._552.
- NAD + 3-Mercaptolactate <=> NADH + H+ + Mercaptopyruvate in the cytosol. 3-Mercaptolactate:NAD+ oxidoreductase (EC 1.1.1.27), encoded by 1613__SBML_DOT#SBML_DOT__peg_._1004 or 1613__SBML_DOT#SBML_DOT__peg_._1563 or 1613__SBML_DOT#SBML_DOT__peg_._2183 or 1613__SBML_DOT#SBML_DOT__peg_._354 or 1613__SBML_DOT#SBML_DOT__peg_._564.
- Succinyl-CoA + L-Homoserine => CoA + O-Succinyl-L-homoserine in the cytosol. Succinyl-CoA:L-homoserine O-succinyltransferase (EC 2.3.1.46), encoded by 1613__SBML_DOT#SBML_DOT__peg_._1000 or 1613__SBML_DOT#SBML_DOT__peg_._1001 or 1613__SBML_DOT#SBML_DOT__peg_._888.
- H2O + O-Succinyl-L-homoserine => NH3 + Succinate + H+ + 2-Oxobutyrate in the cytosol. O-Succinyl-L-homoserine succinate-lyase (deaminating; 2-oxobutanoate-forming) (EC 2.5.1.48, 4.3.1.-), encoded by 1613__SBML_DOT#SBML_DOT__peg_._551 or 1613__SBML_DOT#SBML_DOT__peg_._552.
- H2S + O-Acetyl-L-serine => Acetate + L-Cysteine in the cytosol. O3-acetyl-L-serine:hydrogen-sulfide 2-amino-2-carboxyethyltransferase (EC 2.5.1.47, 2.5.1.65), encoded by 1613__SBML_DOT#SBML_DOT__peg_._1002.
- H2O + L-Cysteine => NH3 + Pyruvate + H+ + H2S in the cytosol. L-Cysteine hydrogen-sulfide-lyase (deaminating; pyruvate-forming) (EC 4.1.99.1, 4.4.1.1, 4.4.1.28), encoded by 1613__SBML_DOT#SBML_DOT__peg_._1268 or 1613__SBML_DOT#SBML_DOT__peg_._553.